beta-Alanine metabolism - Clostridium botulinum E3
KEGG pathway cbt00410
Organism: Clostridium botulinum E3 (Prokaryotes > Bacteria > Clostridia > Clostridium)
Projected from a reference pathway through KEGG orthologs, so not all of it need apply to this organism.
Class: Metabolism > Metabolism of other amino acids

[Reactions]
  Propanoyl-CoA <=> Propenoyl-CoA. Electron-transferring flavoprotein + Propanoyl-CoA <=> Reduced electron-transferring flavoprotein + Propenoyl-CoA (R04432, EC 1.3.8.1). Catalysed by butyryl-CoA dehydrogenase: bcd (CLH_0362), CLH_1311, CLH_1814.
  beta-Alanine => Pantothenate. ATP + (R)-Pantoate + beta-Alanine <=> AMP + Diphosphate + Pantothenate (R02473, EC 6.3.2.1). Catalysed by pantoate--beta-alanine ligase: panC (CLH_1681).
  L-Aspartate => beta-Alanine. L-Aspartate <=> beta-Alanine + CO2 (R00489, EC 4.1.1.11). Catalysed by aspartate 1-decarboxylase: panD (CLH_1682).
  5,6-Dihydrouracil <=> Uracil. 5,6-Dihydrouracil + NAD+ <=> Uracil + NADH + H+ (R00977, EC 1.3.1.1). Catalysed by dihydropyrimidine dehydrogenase (NAD+) subunit PreT: CLH_2061; dihydropyrimidine dehydrogenase (NAD+) subunit PreA: CLH_2060.
  5,6-Dihydrouracil <=> 3-Ureidopropionate. 5,6-Dihydrouracil + H2O <=> 3-Ureidopropionate (R02269, EC 3.5.2.2). Catalysed by dihydropyrimidinase: hydA (CLH_0593).
  3-Aminopropanal => beta-Alanine. 3-Aminopropanal + NAD+ + H2O <=> beta-Alanine + NADH + H+ (R00904, EC 1.2.1.3). Catalysed by aldehyde dehydrogenase (NAD+): CLH_1516.
  4-Aminobutyraldehyde => 4-Aminobutanoate. 4-Aminobutyraldehyde + NAD+ + H2O <=> 4-Aminobutanoate + NADH + H+ (R02549, EC 1.2.1.3). Catalysed by aldehyde dehydrogenase (NAD+): CLH_1516.
